Pathway: Biosynthesis of secondary metabolites - Burkholderia cepacia GG4 (part 3 of 3)
KEGG pathway bct01110
Organism: Burkholderia cepacia GG4 (Prokaryotes > Bacteria > Betaproteobacteria > Burkholderia)
Genes are placed on KEGG's reference pathway by orthology. The organism may not use every step.

Further reactions
sn-Glycerol 3-phosphate <=> Glycerone phosphate. sn-Glycerol 3-phosphate + NAD+ <=> Glycerone phosphate + NADH + H+ (R00842, EC 1.1.1.94). Catalysed by glycerol-3-phosphate dehydrogenase (NAD(P)+): GEM_0586.
sn-Glycerol 3-phosphate <=> Glycerone phosphate. sn-Glycerol 3-phosphate + NADP+ <=> Glycerone phosphate + NADPH + H+ (R00844, EC 1.1.1.94). Catalysed by glycerol-3-phosphate dehydrogenase (NAD(P)+): GEM_0586.
sn-Glycerol 3-phosphate <=> Glycerone phosphate. sn-Glycerol 3-phosphate + FAD <=> Glycerone phosphate + FADH2 (R00848, EC 1.1.5.3). Catalysed by glycerol-3-phosphate dehydrogenase: GEM_0760; glycerol-3-phosphate dehydrogenase subunit C: GEM_4933.
sn-Glycerol 3-phosphate <=> 1-Acyl-sn-glycerol 3-phosphate. Acyl phosphate + sn-Glycerol 3-phosphate <=> 1-Acyl-sn-glycerol 3-phosphate + Orthophosphate (R12241, EC 2.3.1.275). Catalysed by acyl phosphate:glycerol-3-phosphate acyltransferase: GEM_0873.
D-Ribulose 5-phosphate <=> D-Xylulose 5-phosphate (R01529, EC 5.1.3.1). Catalysed by ribulose-phosphate 3-epimerase: GEM_2989.
2-Polyprenyl-6-methoxyphenol <=> 2-Polyprenyl-6-methoxy-1,4-benzoquinone. 2-Polyprenyl-6-methoxyphenol + Oxygen <=> 2-Polyprenyl-6-methoxy-1,4-benzoquinone + H2O (R08773, EC 1.14.13.-). Catalysed by 2-octaprenyl-6-methoxyphenol hydroxylase: GEM_2829.
2-Polyprenyl-6-methoxy-1,4-benzoquinone <=> 2-Polyprenyl-3-methyl-6-methoxy-1,4-benzoquinone. 2-Polyprenyl-6-methoxy-1,4-benzoquinone + S-Adenosyl-L-methionine <=> 2-Polyprenyl-3-methyl-6-methoxy-1,4-benzoquinone + S-Adenosyl-L-homocysteine (R08774). Catalysed by demethylmenaquinone methyltransferase / 2-methoxy-6-polyprenyl-1,4-benzoquinol methylase: GEM_0709.
2-Polyprenyl-3-methyl-6-methoxy-1,4-benzoquinone <=> 2-Polyprenyl-3-methyl-5-hydroxy-6-methoxy-1,4-benzoquinone. 2-Polyprenyl-3-methyl-6-methoxy-1,4-benzoquinone + Reduced acceptor + Oxygen <=> 2-Polyprenyl-3-methyl-5-hydroxy-6-methoxy-1,4-benzoquinone + Acceptor + H2O (R08775, EC 1.14.13.-). Catalysed by 3-demethoxyubiquinol 3-hydroxylase: GEM_2969.
D-Fructose 1,6-bisphosphate <=> Glycerone phosphate + D-Glyceraldehyde 3-phosphate (R01068, EC 4.1.2.13). Catalysed by fructose-bisphosphate aldolase, class II: GEM_0807.
D-Glyceraldehyde 3-phosphate <=> Glycerone phosphate (R01015, EC 5.3.1.1). Catalysed by triosephosphate isomerase (TIM): GEM_1159.
D-Glyceraldehyde 3-phosphate <=> 3-Phospho-D-glyceroyl phosphate. D-Glyceraldehyde 3-phosphate + Orthophosphate + NAD+ <=> 3-Phospho-D-glyceroyl phosphate + NADH + H+ (R01061, EC 1.2.1.12). Catalysed by glyceraldehyde 3-phosphate dehydrogenase (phosphorylating): GEM_2884.
D-Glyceraldehyde 3-phosphate + D-Fructose 6-phosphate <=> D-Erythrose 4-phosphate + D-Xylulose 5-phosphate. D-Fructose 6-phosphate + D-Glyceraldehyde 3-phosphate <=> D-Erythrose 4-phosphate + D-Xylulose 5-phosphate (R01067, EC 2.2.1.1). Catalysed by transketolase: GEM_2885.
D-Glyceraldehyde 3-phosphate + Sedoheptulose 7-phosphate <=> D-Xylulose 5-phosphate + D-Ribose 5-phosphate. Sedoheptulose 7-phosphate + D-Glyceraldehyde 3-phosphate <=> D-Ribose 5-phosphate + D-Xylulose 5-phosphate (R01641, EC 2.2.1.1). Catalysed by transketolase: GEM_2885.
D-Ribose 5-phosphate <=> 5-Phospho-alpha-D-ribose 1-diphosphate. ATP + D-Ribose 5-phosphate <=> AMP + 5-Phospho-alpha-D-ribose 1-diphosphate (R01049, EC 2.7.6.1). Catalysed by ribose-phosphate pyrophosphokinase: GEM_0637.
D-Ribose 5-phosphate <=> D-Ribulose 5-phosphate (R01056, EC 5.3.1.6). Catalysed by ribose 5-phosphate isomerase A: GEM_1881.
D-Glyceraldehyde 3-phosphate + Sedoheptulose 7-phosphate <=> D-Erythrose 4-phosphate + D-Fructose 6-phosphate. Sedoheptulose 7-phosphate + D-Glyceraldehyde 3-phosphate <=> D-Erythrose 4-phosphate + D-Fructose 6-phosphate (R08575, EC 2.2.1.2). Catalysed by transaldolase: GEM_1071.
D-Fructose 6-phosphate <=> D-Fructose 1,6-bisphosphate. D-Fructose 1,6-bisphosphate + H2O <=> D-Fructose 6-phosphate + Orthophosphate (R00762, EC 3.1.3.11). Catalysed by fructose-1,6-bisphosphatase I: GEM_2506.
L-2-Aminoadipate <=> 2-Oxoadipate. L-2-Aminoadipate + 2-Oxoglutarate <=> 2-Oxoadipate + L-Glutamate (R01939, EC 2.6.1.39). Catalysed by 2-aminoadipate transaminase: GEM_1057, GEM_5209.
2-Oxoadipate <=> Glutaryl-CoA. 2-Oxoadipate + CoA + NAD+ <=> Glutaryl-CoA + CO2 + NADH + H+ (R01933, EC 1.2.1.-). Catalysed by dihydrolipoyl dehydrogenase: GEM_1293, GEM_1923, GEM_2214; 2-oxoglutarate dehydrogenase E2 component (dihydrolipoamide succinyltransferase): GEM_1924.
Glutaryl-CoA <=> Crotonoyl-CoA. Glutaryl-CoA + Electron-transferring flavoprotein <=> Crotonoyl-CoA + Reduced electron-transferring flavoprotein + CO2 (R02488, EC 1.3.8.6). Catalysed by glutaryl-CoA dehydrogenase: GEM_2715.
Indole <=> L-Tryptophan. L-Serine + Indole <=> L-Tryptophan + H2O (R00674, EC 4.2.1.20). Catalysed by tryptophan synthase alpha chain: GEM_4801; tryptophan synthase beta chain: GEM_4803.
S-Adenosyl-L-methionine <=> S-Adenosylmethioninamine. S-Adenosyl-L-methionine + H+ <=> S-Adenosylmethioninamine + CO2 (R00178, EC 4.1.1.50). Catalysed by S-adenosylmethionine decarboxylase: GEM_3574.
L-Arginine <=> Agmatine. L-Arginine <=> Agmatine + CO2 (R00566, EC 4.1.1.19). Catalysed by arginine decarboxylase: GEM_0999, GEM_3527.
Agmatine <=> Putrescine. Agmatine + H2O <=> Putrescine + Urea (R01157, EC 3.5.3.11). Catalysed by agmatinase: GEM_2209, GEM_3804.
Agmatine <=> N-Carbamoylputrescine. Agmatine + H2O <=> N-Carbamoylputrescine + Ammonia (R01416, EC 3.5.3.12). Catalysed by agmatine deiminase: GEM_1800, GEM_1801, GEM_1804.
Prephenate <=> 3-(4-Hydroxyphenyl)pyruvate. Prephenate + NAD+ <=> 3-(4-Hydroxyphenyl)pyruvate + CO2 + NADH + H+ (R01728, EC 1.3.1.12). Catalysed by prephenate dehydrogenase: GEM_2476.
Isocitrate <=> Oxalosuccinate. Isocitrate + NADP+ <=> Oxalosuccinate + NADPH + H+ (R01899, EC 1.1.1.42). Catalysed by isocitrate dehydrogenase: GEM_0906, GEM_0907.
Oxalosuccinate <=> 2-Oxoglutarate. Oxalosuccinate <=> 2-Oxoglutarate + CO2 (R00268, EC 1.1.1.42). Catalysed by isocitrate dehydrogenase: GEM_0906, GEM_0907.
(S)-Malate <=> Oxaloacetate. (S)-Malate + Quinone <=> Oxaloacetate + Hydroquinone (R00361, EC 1.1.5.4). Catalysed by malate dehydrogenase (quinone): GEM_5392.
(S)-Malate <=> Fumarate. (S)-Malate <=> Fumarate + H2O (R01082, EC 4.2.1.2). Catalysed by fumarate hydratase, class I: GEM_1221; fumarate hydratase, class II: GEM_2430.
D-Glucose 1-phosphate <=> alpha-D-Glucose 6-phosphate (R00959, EC 5.4.2.2). Catalysed by phosphomannomutase / phosphoglucomutase: GEM_2630.
alpha-D-Glucose 6-phosphate <=> beta-D-Glucose 6-phosphate (R02739, EC 5.3.1.9). Catalysed by glucose-6-phosphate isomerase: GEM_1510.
beta-D-Glucose 6-phosphate <=> D-Glucono-1,5-lactone 6-phosphate. beta-D-Glucose 6-phosphate + NADP+ <=> D-Glucono-1,5-lactone 6-phosphate + NADPH + H+ (R02736, EC 1.1.1.363, 1.1.1.49). Catalysed by glucose-6-phosphate 1-dehydrogenase: GEM_2564, GEM_5781.
D-Glucono-1,5-lactone 6-phosphate <=> 6-Phospho-D-gluconate. D-Glucono-1,5-lactone 6-phosphate + H2O <=> 6-Phospho-D-gluconate (R02035, EC 3.1.1.31). Catalysed by 6-phosphogluconolactonase: GEM_2565; 6-phosphogluconolactonase: GEM_1084, GEM_1232.
6-Phospho-D-gluconate <=> D-Ribulose 5-phosphate. 6-Phospho-D-gluconate + NADP+ <=> D-Ribulose 5-phosphate + CO2 + NADPH + H+ (R01528, EC 1.1.1.44). Catalysed by 6-phosphogluconate dehydrogenase: GEM_4846.
6-Phospho-D-gluconate <=> D-Ribulose 5-phosphate. 6-Phospho-D-gluconate + NAD+ <=> D-Ribulose 5-phosphate + CO2 + NADH + H+ (R10221, EC 1.1.1.343). Catalysed by 6-phosphogluconate dehydrogenase: GEM_4846.
beta-D-Glucose 6-phosphate <=> D-Glucono-1,5-lactone 6-phosphate. beta-D-Glucose 6-phosphate + NAD+ <=> D-Glucono-1,5-lactone 6-phosphate + NADH + H+ (R10907, EC 1.1.1.363). Catalysed by glucose-6-phosphate 1-dehydrogenase: GEM_2564, GEM_5781.
alpha-D-Glucose 6-phosphate <=> beta-D-Fructose 6-phosphate (R02740, EC 5.3.1.9). Catalysed by glucose-6-phosphate isomerase: GEM_1510.
alpha-D-Glucose 6-phosphate <=> D-Fructose 6-phosphate (R13199, EC 5.3.1.9). Catalysed by glucose-6-phosphate isomerase: GEM_1510.
D-Glucose 1-phosphate <=> D-Glucose 6-phosphate (R08639, EC 5.4.2.2). Catalysed by phosphomannomutase / phosphoglucomutase: GEM_2630.
D-Glucose 6-phosphate <=> D-Glucose. ATP + D-Glucose <=> ADP + D-Glucose 6-phosphate (R00299, EC 2.7.1.2). Catalysed by glucokinase: GEM_2566.
D-Glucose <=> D-Glucono-1,5-lactone. D-Glucose + Quinone <=> D-Glucono-1,5-lactone + Hydroquinone (R00305, EC 1.1.5.9). Catalysed by glucose dehydrogenase: GEM_3905.
D-Gluconic acid <=> 6-Phospho-D-gluconate. ATP + D-Gluconic acid <=> ADP + 6-Phospho-D-gluconate (R01737, EC 2.7.1.12). Catalysed by gluconokinase: GEM_2858.
D-Glucose <=> D-Glucono-1,5-lactone. D-Glucose + Ubiquinone <=> D-Glucono-1,5-lactone + Ubiquinol (R06620, EC 1.1.5.2). Catalysed by quinoprotein glucose dehydrogenase: GEM_3560.
D-Glucose 6-phosphate <=> D-Fructose 6-phosphate (R00771, EC 5.3.1.9). Catalysed by glucose-6-phosphate isomerase: GEM_1510.
1D-myo-Inositol 3-phosphate <=> myo-Inositol. 1D-myo-Inositol 3-phosphate + H2O <=> myo-Inositol + Orthophosphate (R01187, EC 3.1.3.25). Catalysed by myo-inositol-1(or 4)-monophosphatase: GEM_1344.
myo-Inositol <=> 2,4,6/3,5-Pentahydroxycyclohexanone. myo-Inositol + NAD+ <=> 2,4,6/3,5-Pentahydroxycyclohexanone + NADH + H+ (R01183, EC 1.1.1.18). Catalysed by myo-inositol 2-dehydrogenase / D-chiro-inositol 1-dehydrogenase: GEM_2002.
alpha,alpha-Trehalose <=> D-Glucose. alpha,alpha-Trehalose + H2O <=> 2 D-Glucose (R00010, EC 3.2.1.28). Catalysed by alpha,alpha-trehalase: GEM_3610.
L-Homoserine <=> O-Succinyl-L-homoserine. Succinyl-CoA + L-Homoserine <=> CoA + O-Succinyl-L-homoserine (R01777, EC 2.3.1.46). Catalysed by homoserine O-acetyltransferase/O-succinyltransferase: GEM_0335.
Succinate <=> Succinyl-CoA. ATP + Succinate + CoA <=> ADP + Orthophosphate + Succinyl-CoA (R00405, EC 6.2.1.5). Catalysed by succinyl-CoA synthetase alpha subunit: GEM_0789; succinyl-CoA synthetase beta subunit: GEM_0788.
Succinate <=> Fumarate. Quinone + Succinate <=> Hydroquinone + Fumarate (R02164, EC 1.3.5.1). Catalysed by succinate dehydrogenase flavoprotein subunit: GEM_4818; succinate dehydrogenase iron-sulfur subunit: GEM_4817; succinate dehydrogenase cytochrome b subunit: GEM_4820; succinate dehydrogenase membrane anchor subunit: GEM_4819.
Succinate <=> Succinyl-CoA. Succinyl-CoA + Acetate <=> Acetyl-CoA + Succinate (R10343, EC 2.8.3.18). Catalysed by succinyl-CoA:acetate CoA-transferase: GEM_4490.
L-Threonine <=> Glycine. L-Threonine <=> Glycine + Acetaldehyde (R00751, EC 4.1.2.48). Catalysed by threonine aldolase: GEM_5728.
L-Threonine <=> 2-Oxobutanoate. L-Threonine <=> 2-Oxobutanoate + Ammonia (R00996, EC 4.3.1.19). Catalysed by threonine dehydratase: GEM_0705, GEM_1478, GEM_4188; L-serine/L-threonine ammonia-lyase: GEM_2198.
Penicillin <=> Penicilloic acid. Penicillin + H2O <=> Penicilloic acid (R06363, EC 3.5.2.6). Catalysed by beta-lactamase class C: GEM_3857; beta-lactamase class A: GEM_3511, GEM_3857.
Fe-coproporphyrin III <=> Coproporphyrin III. Fe-coproporphyrin III + 2 H+ <=> Coproporphyrin III + Fe2+ (R11329, EC 4.99.1.9). Catalysed by protoporphyrin/coproporphyrin ferrochelatase: GEM_2778.
Aminofructose 6-phosphate <=> Iminoerythrose 4-phosphate. Aminofructose 6-phosphate + D-Ribose 5-phosphate <=> Iminoerythrose 4-phosphate + Sedoheptulose 7-phosphate (R06590, EC 2.2.1.1). Catalysed by transketolase: GEM_2885.
AMP <=> ADP. ATP + AMP <=> 2 ADP (R00127, EC 2.7.4.3). Catalysed by adenylate kinase: GEM_0882.
IMP <=> 1-(5'-Phosphoribosyl)-5-formamido-4-imidazolecarboxamide. IMP + H2O <=> 1-(5'-Phosphoribosyl)-5-formamido-4-imidazolecarboxamide (R01127, EC 3.5.4.10). Catalysed by phosphoribosylaminoimidazolecarboxamide formyltransferase / IMP cyclohydrolase: GEM_2832.
IMP <=> Xanthosine 5'-phosphate. IMP + NAD+ + H2O <=> Xanthosine 5'-phosphate + NADH + H+ (R01130, EC 1.1.1.205). Catalysed by IMP dehydrogenase: GEM_1449.
Xanthosine 5'-phosphate <=> Xanthine. Xanthosine 5'-phosphate + Diphosphate <=> Xanthine + 5-Phospho-alpha-D-ribose 1-diphosphate (R02142, EC 2.4.2.8). Catalysed by hypoxanthine phosphoribosyltransferase: GEM_2930.
Xanthosine 5'-phosphate <=> Xanthosine. Xanthosine 5'-phosphate + H2O <=> Xanthosine + Orthophosphate (R02719, EC 3.1.3.5). Catalysed by 5'/3'-nucleotidase: GEM_1603, GEM_5369.
Xanthosine <=> Xanthine. Xanthosine + Orthophosphate <=> Xanthine + alpha-D-Ribose 1-phosphate (R02297, EC 2.4.2.1). Catalysed by purine/pyrimidine-nucleoside phosphorylase: GEM_3912.
L-Asparagine <=> L-Aspartate. L-Asparagine + H2O <=> L-Aspartate + Ammonia (R00485, EC 3.5.1.1). Catalysed by L-asparaginase: GEM_1543; L-asparaginase / beta-aspartyl-peptidase: GEM_4455.
Sulfate <=> Adenylyl sulfate. ATP + Sulfate <=> Diphosphate + Adenylyl sulfate (R00529, EC 2.7.7.4). Catalysed by bifunctional enzyme CysN/CysC: GEM_1235; sulfate adenylyltransferase subunit 1: GEM_0957; sulfate adenylyltransferase subunit 2: GEM_0956, GEM_1236.
L-Asparagine <=> L-Aspartate. ATP + L-Aspartate + L-Glutamine + H2O <=> AMP + Diphosphate + L-Asparagine + L-Glutamate (R00578, EC 6.3.5.4). Catalysed by asparagine synthase (glutamine-hydrolysing): GEM_3618.
N-Acetylornithine <=> L-Ornithine. N-Acetylornithine + H2O <=> Acetate + L-Ornithine (R00669, EC 3.5.1.16). Catalysed by acetylornithine deacetylase: GEM_1479.
Ethanol <=> Acetaldehyde. Ethanol + NADP+ <=> Acetaldehyde + NADPH + H+ (R00746, EC 1.1.1.2). Catalysed by alcohol dehydrogenase (NADP+): GEM_0330.
Ethanol <=> Acetaldehyde. Ethanol + NAD+ <=> Acetaldehyde + NADH + H+ (R00754, EC 1.1.1.1). Catalysed by alcohol dehydrogenase: GEM_1655, GEM_4746.
5-Phosphoribosylamine <=> 5-Phospho-alpha-D-ribose 1-diphosphate. 5-Phosphoribosylamine + Diphosphate + L-Glutamate <=> L-Glutamine + 5-Phospho-alpha-D-ribose 1-diphosphate + H2O (R01072, EC 2.4.2.14). Catalysed by amidophosphoribosyltransferase: GEM_4796.
L-Leucine <=> 4-Methyl-2-oxopentanoate. L-Leucine + 2-Oxoglutarate <=> 4-Methyl-2-oxopentanoate + L-Glutamate (R01090, EC 2.6.1.42). Catalysed by branched-chain amino acid aminotransferase: GEM_0802.
Butanoyl-CoA <=> Crotonoyl-CoA. Butanoyl-CoA + NAD+ <=> Crotonoyl-CoA + NADH + H+ (R01171, EC 1.3.1.44). Catalysed by enoyl-[acyl-carrier protein] reductase / trans-2-enoyl-CoA reductase (NAD+): GEM_5745.
Butanoyl-CoA <=> Crotonoyl-CoA. Butanoyl-CoA + FAD <=> FADH2 + Crotonoyl-CoA (R01175, EC 1.3.8.7). Catalysed by acyl-CoA dehydrogenase: GEM_1747, GEM_4407, GEM_4564, GEM_4689, GEM_5443.
Phenyllactate <=> Phenylpyruvate. Phenyllactate + NAD+ <=> Phenylpyruvate + NADH + H+ (R01370, EC 1.1.1.237). Catalysed by hydroxycarboxylate dehydrogenase B: GEM_3531.
Phenyllactate <=> Phenylpyruvate. Phenyllactate + NADP+ <=> Phenylpyruvate + NADPH + H+ (R01371, EC 1.1.1.237). Catalysed by hydroxycarboxylate dehydrogenase B: GEM_3531.
alpha-D-Glucose <=> beta-D-Glucose (R01602, EC 5.1.3.3). Catalysed by aldose 1-epimerase: GEM_2897.
beta-D-Glucose <=> beta-D-Glucose 6-phosphate. ATP + beta-D-Glucose <=> ADP + beta-D-Glucose 6-phosphate (R01600, EC 2.7.1.2). Catalysed by glucokinase: GEM_2566.
Apo-[acyl-carrier protein] <=> Acyl-carrier protein. CoA + Apo-[acyl-carrier protein] <=> Adenosine 3',5'-bisphosphate + Acyl-carrier protein (R01625, EC 2.7.8.7). Catalysed by holo-[acyl-carrier protein] synthase: GEM_2381.
alpha-D-Glucose <=> alpha-D-Glucose 6-phosphate. ATP + alpha-D-Glucose <=> ADP + alpha-D-Glucose 6-phosphate (R01786, EC 2.7.1.2). Catalysed by glucokinase: GEM_2566.
(S)-3-Hydroxybutanoyl-CoA <=> Acetoacetyl-CoA. (S)-3-Hydroxybutanoyl-CoA + NAD+ <=> Acetoacetyl-CoA + NADH + H+ (R01975, EC 1.1.1.35). Catalysed by 3-hydroxyacyl-CoA dehydrogenase / enoyl-CoA hydratase / 3-hydroxybutyryl-CoA epimerase / enoyl-CoA isomerase: GEM_4690.
N-Acetylornithine <=> N-Acetyl-L-glutamate 5-semialdehyde. N-Acetylornithine + 2-Oxoglutarate <=> N-Acetyl-L-glutamate 5-semialdehyde + L-Glutamate (R02283, EC 2.6.1.11). Catalysed by acetylornithine/N-succinyldiaminopimelate aminotransferase: GEM_0939.
Prunasin <=> Mandelonitrile. Prunasin + H2O <=> Mandelonitrile + D-Glucose (R02558, EC 3.2.1.21). Catalysed by beta-glucosidase: GEM_4672.
(R,R)-Butane-2,3-diol <=> (R)-Acetoin. (R,R)-Butane-2,3-diol + NAD+ <=> (R)-Acetoin + NADH + H+ (R02946, EC 1.1.1.4). Catalysed by (R,R)-butanediol dehydrogenase / meso-butanediol dehydrogenase / diacetyl reductase: GEM_3936.
Prunasin <=> Amygdalin. Prunasin + D-Glucose <=> Amygdalin + H2O (R02985, EC 3.2.1.21). Catalysed by beta-glucosidase: GEM_4672.
(S)-3-Hydroxybutanoyl-CoA <=> Crotonoyl-CoA. (S)-3-Hydroxybutanoyl-CoA <=> Crotonoyl-CoA + H2O (R03026, EC 4.2.1.17). Catalysed by enoyl-CoA hydratase: GEM_2980; 3-hydroxyacyl-CoA dehydrogenase / enoyl-CoA hydratase / 3-hydroxybutyryl-CoA epimerase / enoyl-CoA isomerase: GEM_4690.
(S)-2-Methylbutanoyl-CoA <=> 2-Methylbut-2-enoyl-CoA. (S)-2-Methylbutanoyl-CoA + Acceptor <=> 2-Methylbut-2-enoyl-CoA + Reduced acceptor (R03172, EC 1.3.8.7). Catalysed by acyl-CoA dehydrogenase: GEM_1747, GEM_4407, GEM_4564, GEM_4689, GEM_5443.
Links (S)-2-Methylbutanoyl-CoA and CoA. (S)-2-Methylbutanoyl-CoA + Enzyme N6-(dihydrolipoyl)lysine <=> CoA + [Dihydrolipoyllysine-residue (2-methylpropanoyl)transferase] S-(2-methylbutanoyl)dihydrolipoyllysine (R03174, EC 2.3.1.168). Catalysed by 2-oxoisovalerate dehydrogenase E2 component (dihydrolipoyl transacylase): GEM_2215.
(R)-3-(4-Hydroxyphenyl)lactate <=> 3-(4-Hydroxyphenyl)pyruvate. (R)-3-(4-Hydroxyphenyl)lactate + NAD+ <=> 3-(4-Hydroxyphenyl)pyruvate + NADH + H+ (R03337, EC 1.1.1.237). Catalysed by hydroxycarboxylate dehydrogenase B: GEM_3531.
(R)-3-(4-Hydroxyphenyl)lactate <=> 3-(4-Hydroxyphenyl)pyruvate. (R)-3-(4-Hydroxyphenyl)lactate + NADP+ <=> 3-(4-Hydroxyphenyl)pyruvate + NADPH + H+ (R03339, EC 1.1.1.237). Catalysed by hydroxycarboxylate dehydrogenase B: GEM_3531.
5-Phosphoribosylamine <=> 5'-Phosphoribosylglycinamide. ATP + 5-Phosphoribosylamine + Glycine <=> ADP + Orthophosphate + 5'-Phosphoribosylglycinamide (R04144, EC 6.3.4.13). Catalysed by phosphoribosylamine---glycine ligase: GEM_1115.
5'-Phosphoribosylglycinamide <=> 5'-Phosphoribosyl-N-formylglycinamide. 10-Formyltetrahydrofolate + 5'-Phosphoribosylglycinamide <=> Tetrahydrofolate + 5'-Phosphoribosyl-N-formylglycinamide (R04325, EC 2.1.2.2). Catalysed by phosphoribosylglycinamide formyltransferase 1: GEM_0920.
5'-Phosphoribosyl-N-formylglycinamide <=> 2-(Formamido)-N1-(5'-phosphoribosyl)acetamidine. ATP + 5'-Phosphoribosyl-N-formylglycinamide + L-Glutamine + H2O <=> ADP + Orthophosphate + 2-(Formamido)-N1-(5'-phosphoribosyl)acetamidine + L-Glutamate (R04463, EC 6.3.5.3). Catalysed by phosphoribosylformylglycinamidine synthase: GEM_1513.
2-(Formamido)-N1-(5'-phosphoribosyl)acetamidine <=> Aminoimidazole ribotide. ATP + 2-(Formamido)-N1-(5'-phosphoribosyl)acetamidine <=> ADP + Orthophosphate + Aminoimidazole ribotide (R04208, EC 6.3.3.1). Catalysed by phosphoribosylformylglycinamidine cyclo-ligase: GEM_2764.
Aminoimidazole ribotide <=> 5-Carboxyamino-1-(5-phospho-D-ribosyl)imidazole. ATP + Aminoimidazole ribotide + HCO3- <=> ADP + Orthophosphate + 5-Carboxyamino-1-(5-phospho-D-ribosyl)imidazole (R07404, EC 6.3.4.18). Catalysed by 5-(carboxyamino)imidazole ribonucleotide synthase: GEM_0810.
5-Carboxyamino-1-(5-phospho-D-ribosyl)imidazole <=> 1-(5-Phospho-D-ribosyl)-5-amino-4-imidazolecarboxylate (R07405, EC 5.4.99.18). Catalysed by 5-(carboxyamino)imidazole ribonucleotide mutase: GEM_0809.
1-(5-Phospho-D-ribosyl)-5-amino-4-imidazolecarboxylate <=> 1-(5'-Phosphoribosyl)-5-amino-4-(N-succinocarboxamide)-imidazole. ATP + 1-(5-Phospho-D-ribosyl)-5-amino-4-imidazolecarboxylate + L-Aspartate <=> ADP + Orthophosphate + 1-(5'-Phosphoribosyl)-5-amino-4-(N-succinocarboxamide)-imidazole (R04591, EC 6.3.2.6). Catalysed by phosphoribosylaminoimidazole-succinocarboxamide synthase: GEM_0808.
1-(5'-Phosphoribosyl)-5-amino-4-(N-succinocarboxamide)-imidazole <=> 1-(5'-Phosphoribosyl)-5-amino-4-imidazolecarboxamide. 1-(5'-Phosphoribosyl)-5-amino-4-(N-succinocarboxamide)-imidazole <=> Fumarate + 1-(5'-Phosphoribosyl)-5-amino-4-imidazolecarboxamide (R04559, EC 4.3.2.2). Catalysed by adenylosuccinate lyase: GEM_2855.
1-(5'-Phosphoribosyl)-5-amino-4-imidazolecarboxamide <=> 1-(5'-Phosphoribosyl)-5-formamido-4-imidazolecarboxamide. 10-Formyltetrahydrofolate + 1-(5'-Phosphoribosyl)-5-amino-4-imidazolecarboxamide <=> Tetrahydrofolate + 1-(5'-Phosphoribosyl)-5-formamido-4-imidazolecarboxamide (R04560, EC 2.1.2.3). Catalysed by phosphoribosylaminoimidazolecarboxamide formyltransferase / IMP cyclohydrolase: GEM_2832.
5'-Phosphoribosylglycinamide <=> 5'-Phosphoribosyl-N-formylglycinamide. Formate + ATP + 5'-Phosphoribosylglycinamide <=> ADP + Orthophosphate + 5'-Phosphoribosyl-N-formylglycinamide (R06974, EC 6.3.1.21). Catalysed by phosphoribosylglycinamide formyltransferase 2: GEM_1087.
(2S,3S)-3-Hydroxy-2-methylbutanoyl-CoA <=> 2-Methylacetoacetyl-CoA. (2S,3S)-3-Hydroxy-2-methylbutanoyl-CoA + NAD+ <=> 2-Methylacetoacetyl-CoA + NADH + H+ (R04203, EC 1.1.1.35). Catalysed by 3-hydroxyacyl-CoA dehydrogenase / enoyl-CoA hydratase / 3-hydroxybutyryl-CoA epimerase / enoyl-CoA isomerase: GEM_4690.
(2S,3S)-3-Hydroxy-2-methylbutanoyl-CoA <=> 2-Methylbut-2-enoyl-CoA. (2S,3S)-3-Hydroxy-2-methylbutanoyl-CoA <=> 2-Methylbut-2-enoyl-CoA + H2O (R04204, EC 4.2.1.17). Catalysed by enoyl-CoA hydratase: GEM_2980; 3-hydroxyacyl-CoA dehydrogenase / enoyl-CoA hydratase / 3-hydroxybutyryl-CoA epimerase / enoyl-CoA isomerase: GEM_4690.
2-Octaprenyl-6-methoxy-1,4-benzoquinone <=> 2-Octaprenyl-3-methyl-6-methoxy-1,4-benzoquinone. 2-Octaprenyl-6-methoxy-1,4-benzoquinone + S-Adenosyl-L-methionine <=> 2-Octaprenyl-3-methyl-6-methoxy-1,4-benzoquinone + S-Adenosyl-L-homocysteine (R04990). Catalysed by demethylmenaquinone methyltransferase / 2-methoxy-6-polyprenyl-1,4-benzoquinol methylase: GEM_0709.
2-Octaprenyl-3-methyl-5-hydroxy-6-methoxy-1,4-benzoquinone <=> Ubiquinone-8. 2-Octaprenyl-3-methyl-5-hydroxy-6-methoxy-1,4-benzoquinone + S-Adenosyl-L-methionine <=> Ubiquinone-8 + S-Adenosyl-L-homocysteine (R05614, EC 2.1.1.64). Catalysed by 2-polyprenyl-6-hydroxyphenyl methylase / 3-demethylubiquinone-9 3-methyltransferase: GEM_2482.
Diplopterol <=> Squalene. Squalene + H2O <=> Diplopterol (R07323, EC 4.2.1.129). Catalysed by squalene-hopene/tetraprenyl-beta-curcumene cyclase: GEM_5581.
Ethanol <=> Acetaldehyde. Ethanol + Ubiquinone <=> Acetaldehyde + Ubiquinol (R09479, EC 1.1.5.5). Catalysed by alcohol dehydrogenase (quinone), cytochrome c subunit: GEM_4221, GEM_4395.
meso-2,3-Butanediol <=> (S)-Acetoin. meso-2,3-Butanediol + NAD+ <=> (S)-Acetoin + NADH + H+ (R10504, EC 1.1.1.-). Catalysed by (R,R)-butanediol dehydrogenase / meso-butanediol dehydrogenase / diacetyl reductase: GEM_3936.
UDP-glucose <=> D-Glucose 1-phosphate. UTP + D-Glucose 1-phosphate <=> Diphosphate + UDP-glucose (R00289, EC 2.7.7.9). Catalysed by UTP--glucose-1-phosphate uridylyltransferase: GEM_1990, GEM_4786.
D-Fructose <=> D-Fructose 6-phosphate. ATP + D-Fructose <=> ADP + D-Fructose 6-phosphate (R00760, EC 2.7.1.4). Catalysed by fructokinase: GEM_0467, GEM_0836, GEM_1893.
UDP-glucose <=> alpha,alpha'-Trehalose 6-phosphate. UDP-glucose + alpha-D-Glucose 6-phosphate <=> UDP + alpha,alpha'-Trehalose 6-phosphate (R02737, EC 2.4.1.15). Catalysed by trehalose 6-phosphate synthase: GEM_1036, GEM_2355, GEM_4157.
alpha,alpha'-Trehalose 6-phosphate <=> alpha,alpha-Trehalose. alpha,alpha'-Trehalose 6-phosphate + H2O <=> alpha,alpha-Trehalose + Orthophosphate (R02778, EC 3.1.3.12). Catalysed by trehalose 6-phosphate phosphatase: GEM_2356.
(S)-3-Methyl-2-oxopentanoic acid + Enzyme N6-(lipoyl)lysine <=> [Dihydrolipoyllysine-residue (2-methylpropanoyl)transferase] S-(2-methylbutanoyl)dihydrolipoyllysine + CO2 (R04225, EC 1.2.4.4). Catalysed by 2-oxoisovalerate dehydrogenase E1 component subunit alpha: GEM_2217; 2-oxoisovalerate dehydrogenase E1 component subunit beta: GEM_2216.
Prephytoene diphosphate <=> all-trans-Phytoene + Diphosphate (R07270, EC 2.5.1.32). Catalysed by 15-cis-phytoene synthase: GEM_1490.
Enzyme N6-(dihydrolipoyl)lysine + NAD+ <=> Enzyme N6-(lipoyl)lysine + NADH + H+ (R07618, EC 1.8.1.4). Catalysed by dihydrolipoyl dehydrogenase: GEM_1293, GEM_1923, GEM_2214.

Other genes on the map
GEM_2399: glycerol-3-phosphate acyltransferase PlsX [K03621; EC 2.3.1.274]
GEM_0835: sorbitol dehydrogenase [K08261; EC 1.1.99.21, 1.1.99.22]
GEM_1773: lysine/ornithine N-monooxygenase [K10531; EC 1.14.13.195, 1.14.13.196]
GEM_1803: nitrilase/cyanide hydratase and apolipoprotein N-acyltransferase [K12251; EC 3.5.1.53]
GEM_5292: peptidase C45, acyl-coenzyme A/6-aminopenicillanic acid acyl-transferase [K19200]

Modules complete in this genome
Valine/isoleucine biosynthesis, pyruvate => valine / 2-oxobutanoate => isoleucine (M00019)
Cysteine biosynthesis, serine => cysteine (M00021)
Shikimate pathway, phosphoenolpyruvate + erythrose-4P => chorismate (M00022)
Tryptophan biosynthesis, chorismate => tryptophan (M00023)
Phenylalanine biosynthesis, chorismate => phenylpyruvate => phenylalanine (M00024)
Riboflavin biosynthesis, plants and bacteria, GTP => riboflavin/FMN/FAD (M00125)
Histidine biosynthesis, PRPP => histidine (M00026)
Glyoxylate cycle (M00012)
Ubiquinone biosynthesis, prokaryotes, chorismate (+ polyprenyl-PP) => ubiquinol (M00117)
Pantothenate biosynthesis, valine/L-aspartate => pantothenate (M00119)
Threonine biosynthesis, aspartate => homoserine => threonine (M00018)
Heme biosynthesis, plants and bacteria, glutamate => heme (M00121)
Leucine biosynthesis, 2-oxoisovalerate => 2-oxoisocaproate (M00432)
dTDP-L-Rha biosynthesis, Glc-1P => dTDP-L-Rha (M00793)
